One subsystem of EMBL GEMs Coxiella like endosymbiont CRt, a genome-scale metabolic model of Coxiella like endosymbiont CRt: 6 reactions and 3 genes.
The model file names no subsystems; reactions are grouped by the subsystem or pathway that their identifiers have in BiGG, VMH, KEGG or MetaCyc, so a group may be only a fragment of its pathway.

- ATP + R Mevalonate -> ADP + H+ + R 5 Phosphomevalonate in the cytosol. Mevalonate kinase  atp (EC 2.7.1.36), encoded by WP_048875021.1 or WP_048875767.1.
- ATP + R 5 Phosphomevalonate -> ADP + R 5 Diphosphomevalonate in the cytosol. Phosphomevalonate kinase (EC 2.7.4.2), no gene assigned.
- ATP + R 5 Diphosphomevalonate -> ADP + CO2 + Isopentenyl diphosphate + Phosphate in the cytosol. Diphosphomevalonate decarboxylase (EC 4.1.1.33), encoded by WP_048875020.1.
- CTP + R Mevalonate -> CDP + H+ + R 5 Phosphomevalonate in the cytosol. Mevalonate kinase  ctp (EC 2.7.1.36), encoded by WP_048875021.1.
- GTP + R Mevalonate -> GDP + H+ + R 5 Phosphomevalonate in the cytosol. Mevalonate kinase  gtp (EC 2.7.1.36), encoded by WP_048875021.1.
- UTP + R Mevalonate -> H+ + UDP + R 5 Phosphomevalonate in the cytosol. Mevalonate kinase  utp (EC 2.7.1.36), encoded by WP_048875021.1.

Genes: WP_048875020.1, WP_048875021.1, WP_048875767.1

Subsystem: Sterol Biosynthesis